arginine synthesis, IMP synthesis, AMP synthesis in Arabidopsis thaliana
Subsystem of Arabidopsis_CoreModel (ankueken/SCC), a genome-scale metabolic model of Arabidopsis thaliana. It holds 3 reactions and 1 gene.

- H2O, water [cytosol] + Fumarate [cytosol] + Enzyme_GPR_233 -> Enzyme_GPR_233_complex. Fum hydratase_k1 (EC 4.2.1.2), encoded by FUM2 [AT5G50950].
- Enzyme_GPR_233_complex -> H2O, water [cytosol] + Fumarate [cytosol] + Enzyme_GPR_233. Fum hydratase_k1 (EC 4.2.1.2), encoded by FUM2 [AT5G50950].
- Enzyme_GPR_233_complex -> Malate [cytosol] + Enzyme_GPR_233. Fum hydratase_k2 (EC 4.2.1.2), encoded by FUM2 [AT5G50950].